YK0002 (franciscozorrilla/melanie_screen_GEMs): Cell Envelope Biosynthesis
Organism: an organism or community that the file does not name
122 reactions and 37 genes.
The model file names no subsystems; reactions are grouped by the subsystem or pathway that their identifiers have in BiGG, VMH, KEGG or MetaCyc, so a group may be only a fragment of its pathway.

reaction | equation | compartment | EC | gene rule | PMID
3OAR40: 3-oxoacyl-[acyl-carrier-protein] reductase (n-C4:0) | Acetoacetyl-ACP + H+ + NADPH ⇌ (3R)-3-Hydroxyacyl-[acyl-carrier protein] + NADP+ | cytosol | 1.1.1.100 | NZ_CP030105_1_1037 or NZ_CP030105_1_1924 or NZ_CP030105_1_2160 or NZ_CP030105_1_2645 | -
3HAD40: 3-hydroxyacyl-[acyl-carrier-protein] dehydratase (n-C4:0) | (3R)-3-Hydroxyacyl-[acyl-carrier protein] → But-2-enoyl-[acyl-carrier protein] + H2O | cytosol | 4.2.1.58 | NZ_CP030105_1_1033 | -
EAR40x: Enoyl-[acyl-carrier-protein] reductase (NADH) (n-C4:0) | But-2-enoyl-[acyl-carrier protein] + H+ + NADH → Butyryl-ACP (n-C4:0ACP) + NAD+ | cytosol | 2.3.1.- | NZ_CP030105_1_1044 or NZ_CP030105_1_396 | -
3OAS60: 3-oxoacyl-[acyl-carrier-protein] synthase (n-C6:0) | Butyryl-ACP (n-C4:0ACP) + H+ + Malonyl-[acyl-carrier protein] → 3-Oxohexanoyl-[acyl-carrier protein] + Acyl carrier protein + CO2 | cytosol | 2.3.1.86 | NZ_CP030105_1_1034 or NZ_CP030105_1_1038 or NZ_CP030105_1_171 | -
3OAR60: 3-oxoacyl-[acyl-carrier-protein] reductase (n-C6:0) | 3-Oxohexanoyl-[acyl-carrier protein] + H+ + NADPH ⇌ (R)-3-Hydroxyhexanoyl-[acyl-carrier protein] + NADP+ | cytosol | 2.3.1.86 | NZ_CP030105_1_1037 or NZ_CP030105_1_1924 or NZ_CP030105_1_2160 or NZ_CP030105_1_2645 | -
3HAD60: 3-hydroxyacyl-[acyl-carrier-protein] dehydratase (n-C6:0) | (R)-3-Hydroxyhexanoyl-[acyl-carrier protein] → H2O + Trans-Hex-2-enoyl-[acyl-carrier protein] | cytosol | 4.2.1.59 | NZ_CP030105_1_1033 | -
EAR60x: Enoyl-[acyl-carrier-protein] reductase (NADH) (n-C6:0) | H+ + NADH + Trans-Hex-2-enoyl-[acyl-carrier protein] → Hexanoyl-ACP (n-C6:0ACP) + NAD+ | cytosol | 2.3.1.- | NZ_CP030105_1_1044 or NZ_CP030105_1_396 | -
3OAS80: 3-oxoacyl-[acyl-carrier-protein] synthase (n-C8:0) | H+ + Hexanoyl-ACP (n-C6:0ACP) + Malonyl-[acyl-carrier protein] → 3-Oxooctanoyl-[acyl-carrier protein] + Acyl carrier protein + CO2 | cytosol | 2.3.1.86 | NZ_CP030105_1_1034 or NZ_CP030105_1_1038 or NZ_CP030105_1_171 | -
3OAR80: 3-oxoacyl-[acyl-carrier-protein] reductase (n-C8:0) | 3-Oxooctanoyl-[acyl-carrier protein] + H+ + NADPH ⇌ (R)-3-Hydroxyoctanoyl-[acyl-carrier protein] + NADP+ | cytosol | 2.3.1.86 | NZ_CP030105_1_1037 or NZ_CP030105_1_1924 or NZ_CP030105_1_2160 or NZ_CP030105_1_2645 | -
3HAD80: 3-hydroxyacyl-[acyl-carrier-protein] dehydratase (n-C8:0) | (R)-3-Hydroxyoctanoyl-[acyl-carrier protein] → H2O + Trans-Oct-2-enoyl-[acyl-carrier protein] | cytosol | 4.2.1.59 | NZ_CP030105_1_1033 | -
EAR80x: Enoyl-[acyl-carrier-protein] reductase (NADH) (n-C8:0) | H+ + NADH + Trans-Oct-2-enoyl-[acyl-carrier protein] → NAD+ + Octanoyl-ACP (n-C8:0ACP) | cytosol | 2.3.1.- | NZ_CP030105_1_1044 or NZ_CP030105_1_396 | -
3OAS100: 3-oxoacyl-[acyl-carrier-protein] synthase (n-C10:0) | H+ + Malonyl-[acyl-carrier protein] + Octanoyl-ACP (n-C8:0ACP) → 3-Oxodecanoyl-[acyl-carrier protein] + Acyl carrier protein + CO2 | cytosol | 2.3.1.86 | NZ_CP030105_1_1034 or NZ_CP030105_1_1038 or NZ_CP030105_1_171 | -
3OAR100: 3-oxoacyl-[acyl-carrier-protein] reductase (n-C10:0) | 3-Oxodecanoyl-[acyl-carrier protein] + H+ + NADPH ⇌ (R)-3-Hydroxydecanoyl-[acyl-carrier protein] + NADP+ | cytosol | 2.3.1.86 | NZ_CP030105_1_1037 or NZ_CP030105_1_1924 or NZ_CP030105_1_2160 or NZ_CP030105_1_2645 | -
3HAD100: 3-hydroxyacyl-[acyl-carrier-protein] dehydratase (n-C10:0) | (R)-3-Hydroxydecanoyl-[acyl-carrier protein] → H2O + Trans-Dec-2-enoyl-[acyl-carrier protein] | cytosol | 4.2.1.59 | NZ_CP030105_1_1033 | -
EAR100x: Enoyl-[acyl-carrier-protein] reductase (NADH) (n-C10:0) | H+ + NADH + Trans-Dec-2-enoyl-[acyl-carrier protein] → Decanoyl-ACP (n-C10:0ACP) + NAD+ | cytosol | 2.3.1.- | NZ_CP030105_1_1044 or NZ_CP030105_1_396 | -
3OAS120: 3-oxoacyl-[acyl-carrier-protein] synthase (n-C12:0) | Decanoyl-ACP (n-C10:0ACP) + H+ + Malonyl-[acyl-carrier protein] → 3-Oxododecanoyl-[acyl-carrier protein] + Acyl carrier protein + CO2 | cytosol | 2.3.1.86 | NZ_CP030105_1_1034 or NZ_CP030105_1_1038 or NZ_CP030105_1_171 | -
3OAR120: 3-oxoacyl-[acyl-carrier-protein] reductase (n-C12:0) | 3-Oxododecanoyl-[acyl-carrier protein] + H+ + NADPH ⇌ (R)-3-Hydroxydodecanoyl-[acyl-carrier protein] + NADP+ | cytosol | 2.3.1.86 | NZ_CP030105_1_1037 or NZ_CP030105_1_1924 or NZ_CP030105_1_2160 or NZ_CP030105_1_2645 | -
3HAD120: 3-hydroxyacyl-[acyl-carrier-protein] dehydratase (n-C12:0) | (R)-3-Hydroxydodecanoyl-[acyl-carrier protein] → H2O + Trans-Dodec-2-enoyl-[acyl-carrier protein] | cytosol | 4.2.1.59 | NZ_CP030105_1_1033 | -
EAR120x: Enoyl-[acyl-carrier-protein] reductase (NADH) (n-C12:0) | H+ + NADH + Trans-Dodec-2-enoyl-[acyl-carrier protein] → Dodecanoyl-ACP (n-C12:0ACP) + NAD+ | cytosol | 2.3.1.- | NZ_CP030105_1_1044 or NZ_CP030105_1_396 | -
3OAS140: 3-oxoacyl-[acyl-carrier-protein] synthase (n-C14:0) | Dodecanoyl-ACP (n-C12:0ACP) + H+ + Malonyl-[acyl-carrier protein] → 3-Oxotetradecanoyl-[acyl-carrier protein] + Acyl carrier protein + CO2 | cytosol | 2.3.1.86 | NZ_CP030105_1_1034 or NZ_CP030105_1_1038 or NZ_CP030105_1_171 | -
3OAR140: 3-oxoacyl-[acyl-carrier-protein] reductase (n-C14:0) | 3-Oxotetradecanoyl-[acyl-carrier protein] + H+ + NADPH ⇌ (R)-3-Hydroxytetradecanoyl-[acyl-carrier protein] + NADP+ | cytosol | 2.3.1.86 | NZ_CP030105_1_1037 or NZ_CP030105_1_1924 or NZ_CP030105_1_2160 or NZ_CP030105_1_2645 | -
3HAD140: 3-hydroxyacyl-[acyl-carrier-protein] dehydratase (n-C14:0) | (R)-3-Hydroxytetradecanoyl-[acyl-carrier protein] → H2O + Trans-Tetradec-2-enoyl-[acyl-carrier protein] | cytosol | 4.2.1.59 | NZ_CP030105_1_1033 | -
EAR140x: Enoyl-[acyl-carrier-protein] reductase (NADH) (n-C14:0) | H+ + NADH + Trans-Tetradec-2-enoyl-[acyl-carrier protein] → Myristoyl-ACP (n-C14:0ACP) + NAD+ | cytosol | 2.3.1.- | NZ_CP030105_1_1044 or NZ_CP030105_1_396 | -
3OAS160: 3-oxoacyl-[acyl-carrier-protein] synthase (n-C16:0) | H+ + Malonyl-[acyl-carrier protein] + Myristoyl-ACP (n-C14:0ACP) → 3-Oxohexadecanoyl-[acyl-carrier protein] + Acyl carrier protein + CO2 | cytosol | 2.3.1.86 | NZ_CP030105_1_1034 or NZ_CP030105_1_1038 or NZ_CP030105_1_171 | -
3OAR160: 3-oxoacyl-[acyl-carrier-protein] reductase (n-C16:0) | 3-Oxohexadecanoyl-[acyl-carrier protein] + H+ + NADPH ⇌ R-3-hydroxypalmitoyl-[acyl-carrier protein] + NADP+ | cytosol | 2.3.1.86 | NZ_CP030105_1_1037 or NZ_CP030105_1_1924 or NZ_CP030105_1_2160 or NZ_CP030105_1_2645 | -
3HAD160: 3-hydroxyacyl-[acyl-carrier-protein] dehydratase (n-C16:0) | R-3-hydroxypalmitoyl-[acyl-carrier protein] → H2O + Trans-Hexadec-2-enoyl-[acyl-carrier protein] | cytosol | 4.2.1.59 | NZ_CP030105_1_1033 | -
EAR160x: Enoyl-[acyl-carrier-protein] reductase (NADH) (n-C16:0) | H+ + NADH + Trans-Hexadec-2-enoyl-[acyl-carrier protein] → NAD+ + Palmitoyl-ACP (n-C16:0ACP) | cytosol | 1.3.1.9 | NZ_CP030105_1_1044 or NZ_CP030105_1_396 | -
3OAS180: 3-oxoacyl-[acyl-carrier-protein] synthase (n-C18:0) | H+ + Malonyl-[acyl-carrier protein] + Palmitoyl-ACP (n-C16:0ACP) → 3-Oxooctadecanoyl-[acyl-carrier protein] + Acyl carrier protein + CO2 | cytosol | 2.3.1.41 | NZ_CP030105_1_1034 or NZ_CP030105_1_1038 or NZ_CP030105_1_171 | -
3OAR180: 3-oxoacyl-[acyl-carrier-protein] reductase (n-C18:0) | 3-Oxooctadecanoyl-[acyl-carrier protein] + H+ + NADPH ⇌ (R)-3-Hydroxyoctadecanoyl-[acyl-carrier protein] + NADP+ | cytosol | 1.1.1.100 | NZ_CP030105_1_1037 or NZ_CP030105_1_1924 or NZ_CP030105_1_2160 or NZ_CP030105_1_2645 | -
3HAD180: 3-hydroxyacyl-[acyl-carrier-protein] dehydratase (n-C18:0) | (R)-3-Hydroxyoctadecanoyl-[acyl-carrier protein] → H2O + Trans-octadec-2-enoyl-[acyl-carrier protein] | cytosol | 4.2.1.61 | NZ_CP030105_1_1033 | -
EAR180x: Enoyl-[acyl-carrier-protein] reductase (NADH) (n-C18:0) | H+ + NADH + Trans-octadec-2-enoyl-[acyl-carrier protein] → NAD+ + Octadecanoyl-ACP (n-C18:0ACP) | cytosol | 1.3.1.9 | NZ_CP030105_1_1044 or NZ_CP030105_1_396 | -
EAR180y: Enoyl-[acyl-carrier-protein] reductase (NADPH) (n-C18:0) | H+ + NADPH + Trans-octadec-2-enoyl-[acyl-carrier protein] → NADP+ + Octadecanoyl-ACP (n-C18:0ACP) | cytosol | 1.3.1.10 | NZ_CP030105_1_1044 | -
AACPS1: Acyl-[acyl-carrier-protein] synthetase (n-C14:0) | Acyl carrier protein + ATP + Tetradecanoate (n-C14:0) → AMP + Myristoyl-ACP (n-C14:0ACP) + Diphosphate | cytosol | 6.2.1.20 | NZ_CP030105_1_1001 | -
AACPS2: Acyl-[acyl-carrier-protein] synthetase  (n-C14:1) | Acyl carrier protein + ATP + Tetradecenoate (n-C14:1) → AMP + Diphosphate + Cis-tetradec-7-enoyl-[acyl-carrier protein] (n-C14:1) | cytosol | 6.2.1.20 | NZ_CP030105_1_1001 | -
3OAS161: 3-oxoacyl-[acyl-carrier-protein] synthase (n-C16:1) | H+ + Malonyl-[acyl-carrier protein] + Cis-tetradec-7-enoyl-[acyl-carrier protein] (n-C14:1) → 3-oxo-cis-palm-9-eoyl-[acyl-carrier protein] + Acyl carrier protein + CO2 | cytosol | 2.3.1.41 | NZ_CP030105_1_1034 or NZ_CP030105_1_1038 or NZ_CP030105_1_171 | -
3OAR161: 3-oxoacyl-[acyl-carrier-protein] reductase (n-C16:1) | 3-oxo-cis-palm-9-eoyl-[acyl-carrier protein] + H+ + NADPH → (R)-3-hydroxy-cis-palm-9-eoyl-[acyl-carrier protein] + NADP+ | cytosol | 1.1.1.100 | NZ_CP030105_1_1037 or NZ_CP030105_1_1924 or NZ_CP030105_1_2160 or NZ_CP030105_1_2645 | -
3HAD161: 3-hydroxyacyl-[acyl-carrier-protein] dehydratase (n-C16:1) | (R)-3-hydroxy-cis-palm-9-eoyl-[acyl-carrier protein] → H2O + Trans-3-cis-9-palmitoleoyl-[acyl-carrier protein] | cytosol | 4.2.1.61 | NZ_CP030105_1_1033 | -
EAR161x: Enoyl-[acyl-carrier-protein] reductase (NADH) (n-C16:1) | H+ + NADH + Trans-3-cis-9-palmitoleoyl-[acyl-carrier protein] → Cis-hexadec-9-enoyl-[acyl-carrier protein] (n-C16:1) + NAD+ | cytosol | 1.3.1.9 | NZ_CP030105_1_1044 or NZ_CP030105_1_396 | -
3OAS181: 3-oxoacyl-[acyl-carrier-protein] synthase (n-C18:1) | H+ + Cis-hexadec-9-enoyl-[acyl-carrier protein] (n-C16:1) + Malonyl-[acyl-carrier protein] → 3-oxo-cis-vacc-11-enoyl-[acyl-carrier protein] + Acyl carrier protein + CO2 | cytosol | 2.3.1.179 | NZ_CP030105_1_1034 or NZ_CP030105_1_1038 or NZ_CP030105_1_171 | -
3OAR181: 3-oxoacyl-[acyl-carrier-protein] reductase (n-C18:1) | 3-oxo-cis-vacc-11-enoyl-[acyl-carrier protein] + H+ + NADPH → (R)-3-hydroxy-cis-vacc-11-enoyl-[acyl-carrier protein] + NADP+ | cytosol | 1.1.1.100 | NZ_CP030105_1_1037 or NZ_CP030105_1_1924 or NZ_CP030105_1_2160 or NZ_CP030105_1_2645 | -
3HAD181: 3-hydroxyacyl-[acyl-carrier-protein] dehydratase (n-C18:1) | (R)-3-hydroxy-cis-vacc-11-enoyl-[acyl-carrier protein] → H2O + Trans-3-cis-11-vacceoyl-[acyl-carrier protein] | cytosol | 4.2.1.61 | NZ_CP030105_1_1033 | -
EAR181x: Enoyl-[acyl-carrier-protein] reductase (NADH) (n-C18:1) | H+ + NADH + Trans-3-cis-11-vacceoyl-[acyl-carrier protein] → NAD+ + Cis-octadec-11-enoyl-[acyl-carrier protein] (n-C18:1) | cytosol | 1.3.1.9 | NZ_CP030105_1_1044 or NZ_CP030105_1_396 | -
EAR181y: Enoyl-[acyl-carrier-protein] reductase (NADPH) (n-C18:1) | H+ + NADPH + Trans-3-cis-11-vacceoyl-[acyl-carrier protein] → NADP+ + Cis-octadec-11-enoyl-[acyl-carrier protein] (n-C18:1) | cytosol | 1.3.1.10 | NZ_CP030105_1_1044 | -
AACPS3: Acyl-[acyl-carrier-protein] synthetase  (n-C16:0) | Acyl carrier protein + ATP + Hexadecanoate (n-C16:0) → AMP + Palmitoyl-ACP (n-C16:0ACP) + Diphosphate | cytosol | 6.2.1.20 | NZ_CP030105_1_1001 | -
AACPS4: Acyl-[acyl-carrier-protein] synthetase  (n-C16:1) | Acyl carrier protein + ATP + Hexadecenoate (n-C16:1) → AMP + Cis-hexadec-9-enoyl-[acyl-carrier protein] (n-C16:1) + Diphosphate | cytosol | - | NZ_CP030105_1_1001 | -
AACPS5: Acyl-[acyl-carrier-protein] synthetase  (n-C18:1) | Acyl carrier protein + ATP + Octadecenoate (n-C18:1) → AMP + Cis-octadec-11-enoyl-[acyl-carrier protein] (n-C18:1) + Diphosphate | cytosol | - | NZ_CP030105_1_1001 | -
AACPS6: Acyl-[acyl-carrier-protein] synthetase  (n-C18:0) | Acyl carrier protein + ATP + Octadecanoate (n-C18:0) → AMP + Octadecanoyl-ACP (n-C18:0ACP) + Diphosphate | cytosol | 6.2.1.20 | NZ_CP030105_1_1001 | -
AACPS7: Acyl-[acyl-carrier-protein] synthetase  (n-C12:0) | Acyl carrier protein + ATP + Dodecanoate (n-C12:0) → AMP + Dodecanoyl-ACP (n-C12:0ACP) + Diphosphate | cytosol | 6.2.1. | NZ_CP030105_1_1001 | -
AACPS8: Acyl-[acyl-carrier-protein] synthetase  (n-C10:0) | Acyl carrier protein + ATP + Decanoate (n-C10:0) → AMP + Decanoyl-ACP (n-C10:0ACP) + Diphosphate | cytosol | 6.2.1.20 | NZ_CP030105_1_1001 | -
FA100ACPHi: Fatty-acyl-ACP hydrolase | Decanoyl-ACP (n-C10:0ACP) + H2O → Acyl carrier protein + Decanoate (n-C10:0) + H+ | cytosol | 3.1.2.21 | - | -
AACPS9: Acyl-[acyl-carrier-protein] synthetase  (n-C8:0) | Acyl carrier protein + ATP + Octanoate (n-C8:0) → AMP + Octanoyl-ACP (n-C8:0ACP) + Diphosphate | cytosol | 6.2.1. | NZ_CP030105_1_1001 | -
FA80ACPHi: Fatty-acyl-ACP hydrolase | H2O + Octanoyl-ACP (n-C8:0ACP) → Acyl carrier protein + H+ + Octanoate (n-C8:0) | cytosol | 3.1.2.21 | - | -
EAR161y: Enoyl-[acyl-carrier-protein] reductase (NADPH) (n-C16:1) | H+ + NADPH + Trans-3-cis-9-palmitoleoyl-[acyl-carrier protein] → Cis-hexadec-9-enoyl-[acyl-carrier protein] (n-C16:1) + NADP+ | cytosol | 1.3.1.10 | NZ_CP030105_1_1044 | -
EAR160y: Enoyl-[acyl-carrier-protein] reductase (NADPH) (n-C16:0) | H+ + NADPH + Trans-Hexadec-2-enoyl-[acyl-carrier protein] → NADP+ + Palmitoyl-ACP (n-C16:0ACP) | cytosol | 1.3.1.10 | NZ_CP030105_1_1044 | -
EAR140y: Enoyl-[acyl-carrier-protein] reductase (NADPH) (n-C14:0) | H+ + NADPH + Trans-Tetradec-2-enoyl-[acyl-carrier protein] → Myristoyl-ACP (n-C14:0ACP) + NADP+ | cytosol | 2.3.1.86 | NZ_CP030105_1_1044 | -
EAR120y: Enoyl-[acyl-carrier-protein] reductase (NADPH) (n-C12:0) | H+ + NADPH + Trans-Dodec-2-enoyl-[acyl-carrier protein] → Dodecanoyl-ACP (n-C12:0ACP) + NADP+ | cytosol | 2.3.1.86 | NZ_CP030105_1_1044 | -
EAR100y: Enoyl-[acyl-carrier-protein] reductase (NADPH) (n-C10:0) | H+ + NADPH + Trans-Dec-2-enoyl-[acyl-carrier protein] → Decanoyl-ACP (n-C10:0ACP) + NADP+ | cytosol | 2.3.1.86 | NZ_CP030105_1_1044 | -
T2DECAI: Trans-2-decenoyl-ACP isomerase | Trans-Dec-2-enoyl-[acyl-carrier protein] ⇌ Cis-dec-3-enoyl-[acyl-carrier protein] (n-C10:1) | cytosol | - | - | -
3OAS121: 3-oxoacyl-[acyl-carrier-protein] synthase (n-C12:1) | Cis-dec-3-enoyl-[acyl-carrier protein] (n-C10:1) + H+ + Malonyl-[acyl-carrier protein] → 3-oxo-cis-dodec-5-enoyl-[acyl-carrier protein] + Acyl carrier protein + CO2 | cytosol | 2.3.1.41 | NZ_CP030105_1_1034 or NZ_CP030105_1_1038 or NZ_CP030105_1_171 | -
3OAR121: 3-oxoacyl-[acyl-carrier-protein] reductase (n-C12:1) | 3-oxo-cis-dodec-5-enoyl-[acyl-carrier protein] + H+ + NADPH → (R)-3-hydroxy-cis-dodec-5-enoyl-[acyl-carrier protein] + NADP+ | cytosol | 1.1.1.100 | NZ_CP030105_1_1037 or NZ_CP030105_1_1924 or NZ_CP030105_1_2160 or NZ_CP030105_1_2645 | -
3HAD121: 3-hydroxyacyl-[acyl-carrier-protein] dehydratase (n-C12:1) | (R)-3-hydroxy-cis-dodec-5-enoyl-[acyl-carrier protein] → H2O + Trans-3-cis-5-dodecenoyl-[acyl-carrier protein] | cytosol | 4.2.1.61 | NZ_CP030105_1_1033 | -
EAR121x: Enoyl-[acyl-carrier-protein] reductase (NADH) (n-C12:1) | H+ + NADH + Trans-3-cis-5-dodecenoyl-[acyl-carrier protein] → Cis-dodec-5-enoyl-[acyl-carrier protein] (n-C12:1) + NAD+ | cytosol | 1.3.1.9 | NZ_CP030105_1_1044 or NZ_CP030105_1_396 | -
3OAS141: 3-oxoacyl-[acyl-carrier-protein] synthase (n-C14:1) | Cis-dodec-5-enoyl-[acyl-carrier protein] (n-C12:1) + H+ + Malonyl-[acyl-carrier protein] → 3-oxo-cis-myristol-7-eoyl-[acyl-carrier protein] + Acyl carrier protein + CO2 | cytosol | 2.3.1.41 | NZ_CP030105_1_1034 or NZ_CP030105_1_1038 or NZ_CP030105_1_171 | -
3OAR141: 3-oxoacyl-[acyl-carrier-protein] reductase (n-C14:1) | 3-oxo-cis-myristol-7-eoyl-[acyl-carrier protein] + H+ + NADPH → (R)-3-hydroxy-cis-myristol-7-eoyl-[acyl-carrier protein] + NADP+ | cytosol | 1.1.1.100 | NZ_CP030105_1_1037 or NZ_CP030105_1_1924 or NZ_CP030105_1_2160 or NZ_CP030105_1_2645 | -
3HAD141: 3-hydroxyacyl-[acyl-carrier-protein] dehydratase (n-C14:1) | (R)-3-hydroxy-cis-myristol-7-eoyl-[acyl-carrier protein] → H2O + Trans-3-cis-7-myristoleoyl-[acyl-carrier protein] | cytosol | 4.2.1.61 | NZ_CP030105_1_1033 | -
EAR141x: Enoyl-[acyl-carrier-protein] reductase (NADH) (n-C14:1) | H+ + NADH + Trans-3-cis-7-myristoleoyl-[acyl-carrier protein] → NAD+ + Cis-tetradec-7-enoyl-[acyl-carrier protein] (n-C14:1) | cytosol | 1.3.1.9 | NZ_CP030105_1_1044 or NZ_CP030105_1_396 | -
EAR141y: Enoyl-[acyl-carrier-protein] reductase (NADPH) (n-C14:1) | H+ + NADPH + Trans-3-cis-7-myristoleoyl-[acyl-carrier protein] → NADP+ + Cis-tetradec-7-enoyl-[acyl-carrier protein] (n-C14:1) | cytosol | 1.3.1.10 | NZ_CP030105_1_1044 | -
EAR121y: Enoyl-[acyl-carrier-protein] reductase (NADPH) (n-C12:1) | H+ + NADPH + Trans-3-cis-5-dodecenoyl-[acyl-carrier protein] → Cis-dodec-5-enoyl-[acyl-carrier protein] (n-C12:1) + NADP+ | cytosol | 1.3.1.10 | NZ_CP030105_1_1044 | -
EAR80y: Enoyl-[acyl-carrier-protein] reductase (NADPH) (n-C8:0) | H+ + NADPH + Trans-Oct-2-enoyl-[acyl-carrier protein] → NADP+ + Octanoyl-ACP (n-C8:0ACP) | cytosol | 2.3.1.86 | NZ_CP030105_1_1044 | -
EAR60y: Enoyl-[acyl-carrier-protein] reductase (NADPH) (n-C6:0) | H+ + NADPH + Trans-Hex-2-enoyl-[acyl-carrier protein] → Hexanoyl-ACP (n-C6:0ACP) + NADP+ | cytosol | 2.3.1.86 | NZ_CP030105_1_1044 | -
EAR40y: Enoyl-[acyl-carrier-protein] reductase (NADPH) (n-C4:0) | But-2-enoyl-[acyl-carrier protein] + H+ + NADPH → Butyryl-ACP (n-C4:0ACP) + NADP+ | cytosol | 2.3.1.86 | NZ_CP030105_1_1044 | -
ALAALAr: D-alanine-D-alanine ligase (reversible) | 2 D-Alanine + ATP ⇌ ADP + D-Alanyl-D-alanine + H+ + Phosphate | cytosol | 6.3.2.4 | NZ_CP030105_1_1658 | -
UGMDDS: UDP-N-acetylmuramoyl-L-alanyl-D-glutamyl-meso-2,6-diaminopimeloyl-D-alanyl-D-alanine synthetase | D-Alanyl-D-alanine + ATP + UDP-N-acetylmuramoyl-L-alanyl-D-gamma-glutamyl-meso-2,6-diaminopimelate → ADP + H+ + Phosphate + UDP-N-acetylmuramoyl-L-alanyl-D-glutamyl-meso-2,6-diaminopimeloyl-D-alanyl-D-alanine | cytosol | 6.3.2.10 | NZ_CP030105_1_101 | -
PAPPT3: Phospho-N-acetylmuramoyl-pentapeptide-transferase (meso-2,6-diaminopimelate) | Undecaprenyl phosphate + UDP-N-acetylmuramoyl-L-alanyl-D-glutamyl-meso-2,6-diaminopimeloyl-D-alanyl-D-alanine → Undecaprenyl-diphospho-N-acetylmuramoyl-L-alanyl-D-glutamyl-meso-2,6-diaminopimeloyl-D-alanyl-D-alanine + UMP | cytosol | 2.7.8.13 | NZ_CP030105_1_1527 | -
UAGPT3: UDP-N-acetylglucosamine-N-acetylmuramyl-(pentapeptide)pyrophosphoryl-undecaprenol N-acetylglucosamine transferase | UDP-N-acetyl-D-glucosamine + Undecaprenyl-diphospho-N-acetylmuramoyl-L-alanyl-D-glutamyl-meso-2,6-diaminopimeloyl-D-alanyl-D-alanine → H+ + Undecaprenyl-diphospho-N-acetylmuramoyl-(N-acetylglucosamine)-L-ala-D-glu-meso-2,6-diaminopimeloyl-D-ala-D-ala + UDP | cytosol | 2.4.1.227 | NZ_CP030105_1_1525 | -
ETHAAL: Ethanolamine ammonia-lyase | Ethanolamine → Acetaldehyde + Ammonium | cytosol | 4.3.1.7 | - | -
FACOAL140t2pp: Fatty-acid-CoA ligase (tetradecanoate transport via vectoral Co-A coupling) | ATP [cytosol] + CoA [cytosol] + H+ [periplasm] + Tetradecanoate (n-C14:0) [periplasm] → AMP [cytosol] + H+ [cytosol] + Diphosphate [cytosol] + Tetradecanoyl-CoA (n-C14:0CoA) [cytosol] | several | - | - | -
FACOAE140: Fatty-acid-CoA thioesterase (tetradecanoate) | H2O + Tetradecanoyl-CoA (n-C14:0CoA) → CoA + H+ + Tetradecanoate (n-C14:0) | cytosol | 3.1.2.2 | NZ_CP030105_1_1048 | -
FACOAL141t2pp: Fatty-acid-CoA ligase (tetradecenoate transport via vectoral Co-A coupling) | ATP [cytosol] + CoA [cytosol] + H+ [periplasm] + Tetradecenoate (n-C14:1) [periplasm] → AMP [cytosol] + H+ [cytosol] + Diphosphate [cytosol] + Tetradecenoyl-CoA (n-C14:1CoA) [cytosol] | several | - | - | -
FACOAE141: Fatty-acid-CoA thioesterase (tetradecenoate) | H2O + Tetradecenoyl-CoA (n-C14:1CoA) → CoA + H+ + Tetradecenoate (n-C14:1) | cytosol | - | - | -
FACOAL160t2pp: Fatty-acid-CoA ligase (hexadecanoate transport via vectoral Co-A coupling) | ATP [cytosol] + CoA [cytosol] + H+ [periplasm] + Hexadecanoate (n-C16:0) [periplasm] → AMP [cytosol] + H+ [cytosol] + Palmitoyl-CoA (n-C16:0CoA) [cytosol] + Diphosphate [cytosol] | several | - | - | -
FACOAE160: Fatty-acid-CoA thioesterase (hexadecanoate) | H2O + Palmitoyl-CoA (n-C16:0CoA) → CoA + H+ + Hexadecanoate (n-C16:0) | cytosol | 3.1.2.22 | NZ_CP030105_1_1048 | -
FACOAL161t2pp: Fatty-acid-CoA ligase (hexadecenoate transport via vectoral Co-A coupling) | ATP [cytosol] + CoA [cytosol] + H+ [periplasm] + Hexadecenoate (n-C16:1) [periplasm] → AMP [cytosol] + H+ [cytosol] + Hexadecenoyl-CoA (n-C16:1CoA) [cytosol] + Diphosphate [cytosol] | several | - | - | -
FACOAE161: Fatty-acid-CoA thioesterase (hexadecenoate) | H2O + Hexadecenoyl-CoA (n-C16:1CoA) → CoA + H+ + Hexadecenoate (n-C16:1) | cytosol | - | NZ_CP030105_1_1048 | -
G1PACT: Glucosamine-1-phosphate N-acetyltransferase | Acetyl-CoA + D-Glucosamine 1-phosphate → N-Acetyl-D-glucosamine 1-phosphate + CoA + H+ | cytosol | 2.3.1.157 | NZ_CP030105_1_76 | -
UAGDP: UDP-N-acetylglucosamine diphosphorylase | N-Acetyl-D-glucosamine 1-phosphate + H+ + UTP → Diphosphate + UDP-N-acetyl-D-glucosamine | cytosol | 2.7.7.23 | NZ_CP030105_1_76 | -
UAGCVT: UDP-N-acetylglucosamine 1-carboxyvinyltransferase | Phosphoenolpyruvate + UDP-N-acetyl-D-glucosamine → Phosphate + UDP-N-acetyl-3-O-(1-carboxyvinyl)-D-glucosamine | cytosol | 2.5.1.7 | NZ_CP030105_1_1671 or NZ_CP030105_1_93 | -
UAPGR: UDP-N-acetylenolpyruvoylglucosamine reductase | H+ + NADPH + UDP-N-acetyl-3-O-(1-carboxyvinyl)-D-glucosamine → NADP+ + UDP-N-acetylmuramate | cytosol | 1.3.1.98 | NZ_CP030105_1_314 | -
UAMAS: UDP-N-acetylmuramoyl-L-alanine synthetase | L-Alanine + ATP + UDP-N-acetylmuramate → ADP + H+ + Phosphate + UDP-N-acetylmuramoyl-L-alanine | cytosol | 6.3.2.8 | NZ_CP030105_1_883 | -
UAMAGS: UDP-N-acetylmuramoyl-L-alanyl-D-glutamate synthetase | ATP + D-Glutamate + UDP-N-acetylmuramoyl-L-alanine → ADP + H+ + Phosphate + UDP-N-acetylmuramoyl-L-alanyl-D-glutamate | cytosol | 6.3.2.9 | NZ_CP030105_1_1526 | -
UAAGDS: UDP-N-acetylmuramoyl-L-alanyl-D-glutamyl-meso-2,6-diaminopimelate synthetase | Meso-2,6-Diaminoheptanedioate + ATP + UDP-N-acetylmuramoyl-L-alanyl-D-glutamate → ADP + H+ + Phosphate + UDP-N-acetylmuramoyl-L-alanyl-D-gamma-glutamyl-meso-2,6-diaminopimelate | cytosol | 6.3.2.13 | NZ_CP030105_1_1687 or NZ_CP030105_1_451 | -
G1PCTYT: Alpha-D-glucose cytidylyltransferase | CTP + D-Glucose 1-phosphate + H+ ⇌ Diphosphate + CDP-glucose | cytosol | 2.7.7.33 | - | -
CDPGLC46DH: CDP glucose 4 6 dehydratase | CDP-glucose → H2O + CDP-4-dehydro-6-deoxy-D-glucose | cytosol | 4.2.1.45 | - | -
CDP4D6DGLCRx: CDP 4 dehydro 6 deoxyglucose reductase | H+ + NADH + CDP-4-dehydro-6-deoxy-D-glucose → H2O + NAD+ + CDP-4-dehydro-3-6-dideoxy-D-glucose | cytosol | - | - | -
CDPABEQS: CDP abequose synthase | H+ + NADH + CDP-4-dehydro-3-6-dideoxy-D-glucose → NAD+ + CDP-abequose | cytosol | - | - | -
UDCPAT: Abequosyl transferase | CDP-abequose + Undecaprenyl diphosphate galactose-rhamnose-mannose → CDP + H+ + Undecaprenyl diphosphate galactose-rhamnose-mannose-abequose | cytosol | - | - | -
OACT: O-antigen Acetyl-Transferase | Acetyl-CoA + Undecaprenyl diphosphate galactose-rhamnose-mannose-abequose → CoA + Undecaprenyl diphosphate galactose-rhamnose-mannose-abequose-acetyl | cytosol | - | - | -
G1PTT: Glucose-1-phosphate thymidylyltransferase | DTTP + D-Glucose 1-phosphate + H+ → DTDPglucose + Diphosphate | cytosol | 2.7.7.24 | NZ_CP030105_1_616 | -
TDPGDH: DTDPglucose 4,6-dehydratase | DTDPglucose → DTDP-4-dehydro-6-deoxy-D-glucose + H2O | cytosol | 4.2.1.46 | NZ_CP030105_1_618 | -
TDPDRE: DTDP-4-dehydrorhamnose 3,5-epimerase | DTDP-4-dehydro-6-deoxy-D-glucose → DTDP-4-dehydro-6-deoxy-L-mannose | cytosol | 5.1.3.13 | NZ_CP030105_1_617 | -
TDPDRR: DTDP-4-dehydrorhamnose reductase | DTDP-4-dehydro-6-deoxy-L-mannose + H+ + NADPH → DTDP-L-rhamnose + NADP+ | cytosol | 1.1.1.133 | NZ_CP030105_1_619 | -
UDCPRT: Rhamnosyl transferase | DTDP-L-rhamnose + Undecaprenyl diphosphate galactose → DTDP + H+ + Undecaprenyl diphosphate galactose-rhamnose | cytosol | - | - | -
UDCPMT: Mannosyl transferase | GDP-D-mannose + Undecaprenyl diphosphate galactose-rhamnose → GDP + H+ + Undecaprenyl diphosphate galactose-rhamnose-mannose | cytosol | - | - | -
GALUi: UTP-glucose-1-phosphate uridylyltransferase (irreversible) | D-Glucose 1-phosphate + H+ + UTP → Diphosphate + UDPglucose | cytosol | 2.7.7.9 | NZ_CP030105_1_259 | -
GF6PTA: Glutamine-fructose-6-phosphate transaminase | D-Fructose 6-phosphate + L-Glutamine → D-Glucosamine 6-phosphate + L-Glutamate | cytosol | 2.6.1.16 | NZ_CP030105_1_2391 or NZ_CP030105_1_321 | -
PGAMT: Phosphoglucosamine mutase | D-Glucosamine 1-phosphate ⇌ D-Glucosamine 6-phosphate | cytosol | 5.4.2.10 | NZ_CP030105_1_320 | -
GLUR: Glutamate racemase | D-Glutamate ⇌ L-Glutamate | cytosol | 5.1.1.3 | NZ_CP030105_1_1591 | -
MAN1PT2: Mannose-1-phosphate guanylyltransferase (GDP) | GDP + H+ + D-Mannose 1-phosphate → GDP-D-mannose + Phosphate | cytosol | 2.7.7.22 | - | -
MDDCP5ex: Murein D,D-carboxypeptidase (murein5p3p) (periplasm) | H2O + Two linked disacharide pentapeptide and tripeptide murein units (uncrosslinked, middle of chain) → D-Alanine + Two linked disacharide tetrapeptide and tripeptide murein units (uncrosslinked, middle of chain) | extracellular space | 3.4.16.4 | NZ_CP030105_1_687 | -
MI1PP: Myo-inositol 1-phosphatase | H2O + 1D-myo-Inositol 1-phosphate → Myo-Inositol + Phosphate | cytosol | 3.1.3.25 | NZ_CP030105_1_1483 | -
MPTGex: Murein polymerizing transglycosylase | 2 Undecaprenyl-diphospho-N-acetylmuramoyl-(N-acetylglucosamine)-L-ala-D-glu-meso-2,6-diaminopimeloyl-D-ala-D-ala → 2 H+ + Two linked disacharide pentapeptide murein units (uncrosslinked, middle of chain) + 2 Undecaprenyl diphosphate | extracellular space | - | NZ_CP030105_1_832 | -
MCTP1Aex: Murein crosslinking transpeptidase 1A:(A2pm->D-ala) (periplasm) | Two linked disacharide pentapeptide murein units (uncrosslinked, middle of chain) → D-Alanine + Two disacharide linked murein units, pentapeptide crosslinked tetrapeptide (A2pm->D-ala) (middle of chain) | extracellular space | - | NZ_CP030105_1_832 | -
MDDCP1ex: Murein D,D-carboxypeptidase (murein5px4p) (periplasm) | H2O + Two disacharide linked murein units, pentapeptide crosslinked tetrapeptide (A2pm->D-ala) (middle of chain) → D-Alanine + Two disacharide linked murein units, tetrapeptide corsslinked tetrapeptide (A2pm->D-ala) (middle of chain) | extracellular space | 3.4.16.4 | NZ_CP030105_1_687 | -
MCTP1Bex: Murein crosslinking transpeptidase 1B:(A2pm->A2pm) (periplasm) | Two linked disacharide pentapeptide murein units (uncrosslinked, middle of chain) → D-Alanyl-D-alanine + Two disacharide linked murein units, pentapeptide corsslinked tripeptide (A2pm->A2pm) (middle of chain) | extracellular space | - | NZ_CP030105_1_832 | -
MDDCP3ex: Murein D,D-carboxypeptidase (murein5p5p) (periplasm) | H2O + Two linked disacharide pentapeptide murein units (uncrosslinked, middle of chain) → D-Alanine + Two linked disacharide pentapeptide and tetrapeptide murein units (uncrosslinked, middle of chain) | extracellular space | 3.4.16.4 | NZ_CP030105_1_687 | -
MDDCP4ex: Murein D,D-carboxypeptidase (murein5p4p) (periplasm) | H2O + Two linked disacharide pentapeptide and tetrapeptide murein units (uncrosslinked, middle of chain) → D-Alanine + Two linked disacharide tetrapeptide murein units (uncrosslinked, middle of chain) | extracellular space | 3.4.16.4 | NZ_CP030105_1_687 | -
MPTG2ex: Murein polymerizing transglycosylase 2 (three linked units) | Two linked disacharide pentapeptide murein units (uncrosslinked, middle of chain) + Undecaprenyl-diphospho-N-acetylmuramoyl-(N-acetylglucosamine)-L-ala-D-glu-meso-2,6-diaminopimeloyl-D-ala-D-ala → H+ + Three linked disacharide pentapeptide murein units (uncrosslinked, middle of chain) + Undecaprenyl diphosphate | extracellular space | - | NZ_CP030105_1_832 | -
MCTP2Aex: Murein crosslinking transpeptidase 1A:(A2pm->D-ala) (periplasm) | Three linked disacharide pentapeptide murein units (uncrosslinked, middle of chain) → 2 D-Alanine + Three disacharide linked murein units (pentapeptide crosslinked tetrapeptide (A2pm->D-ala) tetrapeptide corsslinked tetrapeptide (A2pm->D-ala)) (middle of chain) | extracellular space | - | NZ_CP030105_1_832 | -
MDDCP2ex: Murein D,D-carboxypeptidase (murein5px4px4p) (periplasm) | H2O + Three disacharide linked murein units (pentapeptide crosslinked tetrapeptide (A2pm->D-ala) tetrapeptide corsslinked tetrapeptide (A2pm->D-ala)) (middle of chain) → D-Alanine + Three disacharide linked murein units (tetrapeptide crosslinked tetrapeptide (A2pm->D-ala) & tetrapeptide corsslinked tetrapeptide (A2pm->D-ala)) (middle of chain) | extracellular space | 3.4.16.4 | NZ_CP030105_1_687 | -
UDCPDPex: Undecaprenyl-diphosphatase (periplasm) | H2O + Undecaprenyl diphosphate → H+ + Phosphate + Undecaprenyl phosphate | extracellular space | - | NZ_CP030105_1_2435 | -
UDCPDP: Undecaprenyl-diphosphatase | H2O + Undecaprenyl diphosphate → H+ + Phosphate + Undecaprenyl phosphate | cytosol | - | NZ_CP030105_1_2435 | -
UDCPGT: Undecaprenol-phosphate galactosephosphotransferase | 2 H+ + Undecaprenyl phosphate + UDPgalactose → UMP + Undecaprenyl diphosphate galactose | cytosol | - | - | -

Genes: NZ_CP030105_1_1033, NZ_CP030105_1_1037, NZ_CP030105_1_1924, NZ_CP030105_1_2160, NZ_CP030105_1_2645, NZ_CP030105_1_1034, NZ_CP030105_1_1038, NZ_CP030105_1_171, NZ_CP030105_1_1001, NZ_CP030105_1_1658, NZ_CP030105_1_1044, NZ_CP030105_1_396, NZ_CP030105_1_1048, NZ_CP030105_1_76, NZ_CP030105_1_616, NZ_CP030105_1_259, NZ_CP030105_1_2391, NZ_CP030105_1_321, NZ_CP030105_1_1591, NZ_CP030105_1_832, NZ_CP030105_1_687, NZ_CP030105_1_1483, NZ_CP030105_1_1527, NZ_CP030105_1_320, NZ_CP030105_1_617, NZ_CP030105_1_619, NZ_CP030105_1_618, NZ_CP030105_1_1687, NZ_CP030105_1_451, NZ_CP030105_1_1671, NZ_CP030105_1_93, NZ_CP030105_1_1525, NZ_CP030105_1_1526, NZ_CP030105_1_883, NZ_CP030105_1_314, NZ_CP030105_1_2435, NZ_CP030105_1_101